A KEGG organism pathway
Organism: Tolypothrix sp. PCC 7712 (Prokaryotes > Bacteria > Cyanobacteriota > Tolypothrix)
The steps and any description are KEGG's general ones. This genome's genes are matched to them by orthology.

[Interactions and regulation (reference wiring, genes placed by orthology)]
  HGR01_08890 [MMAB] activates Cob(II)alamin by binding.

[Genes]
  HGR01_08890: P-loop NTPase family protein [K00798; EC 2.5.1.17]
  metH (HGR01_35610): (GenBank) methionine synthase [K00548; EC 2.1.1.13]

The pathway described above: Cobalamin transport and metabolism - Tolypothrix sp. PCC 7712
KEGG pathway toz04980
Class: Organismal Systems > Digestive system
